KBase model GCF_000376645.1: Transport, Inner Membrane
Organism: Mannheimia haemolytica M42548
31 reactions and 62 genes.
The model file names no subsystems; reactions are grouped by the subsystem or pathway that their identifiers have in BiGG, VMH, KEGG or MetaCyc, so a group may be only a fragment of its pathway.

1. D-galactose transport via ABC system
   H2O [cytosol] + ATP [cytosol] + Galactose [extracellular space] => ADP [cytosol] + Phosphate [cytosol] + H+ [cytosol] + Galactose [cytosol]
   Genes: MHH_RS17930 and MHH_RS17945 and MHH_RS17955 and MHH_RS17950

2. D-xylose transport via ABC system
   H2O [cytosol] + ATP [cytosol] + Xylose [extracellular space] => ADP [cytosol] + Phosphate [cytosol] + H+ [cytosol] + Xylose [cytosol]
   Genes: MHH_RS17100 and MHH_RS17105

3. D-xylose transport in via proton symport
   H+ [extracellular space] + Xylose [extracellular space] <=> H+ [cytosol] + Xylose [cytosol]
   Genes: MHH_RS16535

4. Cob(1)alamin transport via ABC system, EC 3.6.3.33
   H2O [cytosol] + ATP [cytosol] + Cbl [extracellular space] => ADP [cytosol] + Phosphate [cytosol] + H+ [cytosol] + Cbl [cytosol]
   Genes: MHH_RS19760

5. D-glucosamine transport via PEP:Pyr PTS
   Phosphoenolpyruvate [cytosol] + GLUM [extracellular space] <=> Pyruvate [cytosol] + D-Glucosamine phosphate [cytosol]
   Genes: MHH_RS18515

6. D-fructose transport via PEP:Pyr PTS
   Phosphoenolpyruvate [cytosol] + D-Fructose [extracellular space] <=> Pyruvate [cytosol] + D-fructose-1-phosphate [cytosol]
   Genes: MHH_RS18515 and MHH_RS21720 and MHH_RS21730

7. mannitol transport via PEP:Pyr PTS
   Phosphoenolpyruvate [cytosol] + D-Mannitol [extracellular space] <=> Pyruvate [cytosol] + D-mannitol-1-phosphate [cytosol]
   Genes: MHH_RS18515 and MHH_RS17055

8. maltose transport via PEP:Pyr PTS
   Phosphoenolpyruvate [cytosol] + Maltose [extracellular space] <=> Pyruvate [cytosol] + maltose-6-phosphate [cytosol]
   Genes: MHH_RS27265 or MHH_RS18515

9. sucrose transport via PEP:Pyr PTS
   Phosphoenolpyruvate [cytosol] + Sucrose [extracellular space] <=> Pyruvate [cytosol] + 6-Phosphosucrose [cytosol]
   Genes: MHH_RS18515 and MHH_RS18490 and MHH_RS18495

10. Galactitol transport via PEP:Pyr PTS
   Phosphoenolpyruvate [cytosol] + Dulcose [extracellular space] <=> Pyruvate [cytosol] + Galactitol 1-phosphate [cytosol]
   Genes: MHH_RS18515

11. N-Acetyl-D-glucosamine transport via PEP:Pyr PTS
   Phosphoenolpyruvate [cytosol] + N-Acetyl-D-glucosamine [extracellular space] <=> Pyruvate [cytosol] + N-Acetyl-D-glucosamine 6-phosphate [cytosol]
   Genes: MHH_RS18515 and MHH_RS16865 and MHH_RS23400 and MHH_RS20430

12. arbutin transport via PEP:Pyr PTS
   Phosphoenolpyruvate [cytosol] + Ursin [extracellular space] <=> Pyruvate [cytosol] + Arbutin-6P [cytosol]
   Genes: MHH_RS18515

13. D-sorbitol transport via PEP:Pyr PTS
   Phosphoenolpyruvate [cytosol] + Sorbitol [extracellular space] <=> Pyruvate [cytosol] + Sorbitol 6-phosphate [cytosol]
   Genes: MHH_RS18515 and MHH_RS17010 and MHH_RS17015 and MHH_RS17005

14. D-mannose transport via PEP:Pyr PTS
   Phosphoenolpyruvate [cytosol] + D-Mannose [extracellular space] <=> Pyruvate [cytosol] + D-mannose-6-phosphate [cytosol]
   Genes: (MHH_RS26570 and MHH_RS14730) or (MHH_RS26580 and MHH_RS18515 and MHH_RS26575 and MHH_RS14725 and MHH_RS26585 and MHH_RS14720)

15. D-glucose transport via PEP:Pyr PTS
   D-Glucose [extracellular space] + Phosphoenolpyruvate [cytosol] <=> Pyruvate [cytosol] + D-glucose-6-phosphate [cytosol]
   Genes: MHH_RS18520 or (MHH_RS18515 and MHH_RS18520)

16. trehalose transport via PEP:Pyr PTS
   Phosphoenolpyruvate [cytosol] + TRHL [extracellular space] <=> Pyruvate [cytosol] + Trehalose 6-phosphate [cytosol]
   Genes: MHH_RS18515

17. arginine/ornithine antiporter
   L-Arginine [extracellular space] + Ornithine [cytosol] <=> L-Arginine [cytosol] + Ornithine [extracellular space]
   Genes: MHH_RS26465

18. nonpolar-amino-acid-transporting ATPase, EC 3.6.3.22
   H2O [cytosol] + ATP [cytosol] + L-Methionine [extracellular space] => ADP [cytosol] + Phosphate [cytosol] + L-Methionine [cytosol] + H+ [cytosol]
   Genes: MHH_RS20195 and MHH_RS20180 and MHH_RS20185 and MHH_RS20190

19. 2-dehydro-3-deoxy-D-gluconate transport via proton symport, reversible
   H+ [extracellular space] + 2-keto-3-deoxygluconate [extracellular space] <=> H+ [cytosol] + 2-keto-3-deoxygluconate [cytosol]
   Genes: MHH_RS18125

20. spermidine transport via ABC system, EC 3.6.3.31
   H2O [cytosol] + ATP [cytosol] + Spermidine [extracellular space] => ADP [cytosol] + Phosphate [cytosol] + H+ [cytosol] + Spermidine [cytosol]
   Genes: MHH_RS27425 and MHH_RS20815 and MHH_RS27430 and MHH_RS27420

21. Pantothenate sodium symporter
   PAN [extracellular space] + Na+ [extracellular space] <=> PAN [cytosol] + Na+ [cytosol]
   Genes: MHH_RS18260

22. D-methionine transport via ABC system, EC 7.4.2.j
   H2O [cytosol] + ATP [cytosol] + D-Methionine [extracellular space] => ADP [cytosol] + Phosphate [cytosol] + H+ [cytosol] + D-Methionine [cytosol]
   Genes: MHH_RS20190 and MHH_RS20180 and MHH_RS20185 and MHH_RS20195

23. putrescine transport via ABC system, EC 3.6.3.31
   H2O [cytosol] + ATP [cytosol] + Putrescine [extracellular space] => ADP [cytosol] + Phosphate [cytosol] + H+ [cytosol] + Putrescine [cytosol]
   Genes: MHH_RS27425 and MHH_RS27430 and MHH_RS20815 and MHH_RS27420

24. 3-phenylpropionate transport via proton symport, reversible
   H+ [extracellular space] + Phenylpropanoate [extracellular space] <=> H+ [cytosol] + Phenylpropanoate [cytosol]
   Genes: MHH_RS14075

25. ATP phosphohydrolase (disaccharide-importing), EC 3.6.3.18
   H2O [cytosol] + ATP [cytosol] + Amylotriose [extracellular space] => ADP [cytosol] + Phosphate [cytosol] + H+ [cytosol] + Amylotriose [cytosol]
   Genes: MHH_RS27265 or (MHH_RS27280 and MHH_RS27275 and MHH_RS27270 and MHH_RS27285)

26. Maltose-ABC transport, EC 3.6.3.18, 3.6.3.19, 3.A.1.1.-
   H2O [cytosol] + ATP [cytosol] + Maltose [extracellular space] => ADP [cytosol] + Phosphate [cytosol] + H+ [cytosol] + Maltose [cytosol]
   Genes: MHH_RS27265 or MHH_RS27270 or (MHH_RS27280 and MHH_RS27275 and MHH_RS27285)

27. formate transport in via proton symport
   Formate [extracellular space] + H+ [extracellular space] <=> Formate [cytosol] + H+ [cytosol]
   Genes: MHH_RS19650

28. ATP phosphohydrolase (polar-amino-acid-importing), EC 3.6.3.21, 3.A.1.3.-
   H2O [cytosol] + ATP [cytosol] + L-Arginine [extracellular space] => ADP [cytosol] + Phosphate [cytosol] + L-Arginine [cytosol] + H+ [cytosol]
   Genes: MHH_RS27000 or MHH_RS27010 or MHH_RS26995

29. monosaccharide-transporting ATPase, EC 3.6.3.17
   H2O [cytosol] + ATP [cytosol] + D-Ribose [extracellular space] => ADP [cytosol] + Phosphate [cytosol] + H+ [cytosol] + D-Ribose [cytosol]
   Genes: MHH_RS18855 and MHH_RS18845 and MHH_RS16880 and MHH_RS18850 and MHH_RS16875 and MHH_RS17095 and MHH_RS16605 and MHH_RS16600 and MHH_RS24290 and MHH_RS18840

30. maltohexaose transport via ABC system
   H2O [cytosol] + ATP [cytosol] + Maltohexaose [extracellular space] => ADP [cytosol] + Phosphate [cytosol] + H+ [cytosol] + Maltohexaose [cytosol]
   Genes: MHH_RS27265 or MHH_RS27280 or MHH_RS27285 or MHH_RS27270 or MHH_RS27275

31. thiamine transport via ABC system, EC 7.6.2.p
   H2O [cytosol] + ATP [cytosol] + Thiamin [extracellular space] => ADP [cytosol] + Phosphate [cytosol] + H+ [cytosol] + Thiamin [cytosol]
   Genes: MHH_RS27155 and MHH_RS18505 and MHH_RS18500